De Novo Triacylglycerol Biosynthesis TG(22:0/20:3(8Z,11Z,14Z)/18:4(6Z,9Z,12Z,15Z)) (PW143810)

Organism: Mus musculus
Category: Metabolic
Propagated by homology from PW037144

Summary
A triglyceride (TG, triacylglycerol, TAG, or triacylglyceride) is an ester derived from glycerol and three fatty acids. Triglycerides are the main constituents of body fat in humans and other animals, as well as vegetable fat. They are also present in the blood to enable the bidirectional transference of adipose fat and blood glucose from the liver, and are a major component of human skin oils. (Wikipedia) De novo biosynthesis of triglycerides is also known as the phosphatidic acid pathway, and it is mainly associated with the liver and adipose tissue. All membrane-localized enzymes are coloured dark green in the image. First, dihydroxyacetone phosphate (or glycerone phosphate) from glycolysis is used by the cytosolic enzyme glycerol-3-phosphate dehydrogenase [NAD(+)] to synthesize sn-glycerol 3-phosphate. Second, the mitochondrial outer membrane enzyme glycerol-3-phosphate acyltransferase esterifies an acyl-group to the sn-1 position of sn-glycerol 3-phosphate to form 1-acyl-sn-glycerol 3-phosphate (lysophosphatidic acid or LPA). The next three steps are localized to the endoplasmic reticulum membrane. The enzyme 1-acyl-sn-glycerol-3-phosphate acyltransferase converts LPA into phosphatidic acid (1,2-diacyl-sn-glycerol 3-phosphate) by esterifying an acyl-group to the sn-2 position of the glycerol backbone. Next, magnesium-dependent phosphatidate phosphatase catalyzes the conversion of phosphatidic acid into diacylglycerol. Last, the enzyme diacylglycerol O-acyltransferase synthesizes triacylglycerol from diacylglycerol and a fatty acyl-CoA.

Proteins
Glycerol-3-phosphate dehydrogenase [NAD(+)], cytoplasmic (Gpd1, P13707); Glycerol-3-phosphate dehydrogenase [NAD(+)], cytoplasmic (Gpd1, Q5DTS5); Glycerol-3-phosphate acyltransferase; 1-acyl-sn-glycerol-3-phosphate acyltransferase

Genes in the diagram
Gpam, Agpat1, Lpin1, Dgat1

Metabolites
Coenzyme A; DG(22:0/20:3(8Z,11Z,14Z)/0:0); Dihomo-γ-Linolenoyl-CoA; Dihydroxyacetone phosphate; Docosanoyl-CoA; Glycerol 3-phosphate; Hydrogen Ion; LysoPA(22:0/0:0); NAD; NADH; PA(22:0/20:3(8Z,11Z,14Z)); Phosphate; Stearidonoyl-CoA; TG(22:0/20:3(8Z,11Z,14Z)/18:4(6Z,9Z,12Z,15Z)); Water

Reactions among these elements
1. Dihydroxyacetone phosphate + NADH => Glycerol 3-phosphate + NAD; enzyme: Glycerol-3-phosphate dehydrogenase [NAD(+)], cytoplasmic (Gpd1)
2. Docosanoyl-CoA + Glycerol 3-phosphate => Coenzyme A + LysoPA(22:0/0:0); enzyme: Glycerol-3-phosphate acyltransferase (Gpam)
3. LysoPA(22:0/0:0) + Dihomo-γ-Linolenoyl-CoA => Coenzyme A + PA(22:0/20:3(8Z,11Z,14Z)); enzyme: 1-Acyl-sn-glycerol-3-phosphate acyltransferase
4. PA(22:0/20:3(8Z,11Z,14Z)) + Water => DG(22:0/20:3(8Z,11Z,14Z)/0:0) + Phosphate; enzyme: Phosphatidate phosphatase
5. DG(22:0/20:3(8Z,11Z,14Z)/0:0) + Stearidonoyl-CoA => TG(22:0/20:3(8Z,11Z,14Z)/18:4(6Z,9Z,12Z,15Z)) + Coenzyme A; enzyme: Diacylglycerol O-acyltransferase